Thiamine metabolism in an organism or community that the file does not name
Subsystem of SR_BR (itsamit/BovineGut), a genome-scale metabolic model of an organism or community that the file does not name. It holds 14 reactions and 11 genes.
The model file names no subsystems; reactions are grouped by the subsystem or pathway that their identifiers have in BiGG, VMH, KEGG or MetaCyc, so a group may be only a fragment of its pathway.

reaction | equation | compartment | EC | gene rule | PMID
ATP thiamine diphosphotransferase | Thiamin + ATP <-> TPP + AMP + H+ | c0sr | 2.7.6.2 | fig|6666666.1104745.peg.1676 | -
Thiamin hydrolase | H2O + Thiamin -> 4-Methyl-5--2-hydroxyethyl-thiazole + H+ + Toxopyrimidine | c0sr | 3.5.99.2 | fig|6666666.1104745.peg.1388 | -
ATP:4-amino-5-hydroxymethyl-2-methylpyrimidine 5-phosphotransferase | Toxopyrimidine + ATP <-> 4-Amino-5-phosphomethyl-2-methylpyrimidine + ADP + H+ | c0sr | 2.7.1.49 | fig|6666666.1104745.peg.2731 | -
ATP:4-amino-2-methyl-5-phosphomethylpyrimidine phosphotransferase | ATP + H+ + 4-Amino-5-phosphomethyl-2-methylpyrimidine -> ADP + 4-Amino-2-methyl-5-diphosphomethylpyrimidine | c0sr | 2.7.4.7 | fig|6666666.1104745.peg.2731 | -
2 methyl 4 amino 5 hydroxymethylpyrimidine diphosphate 4 methyl 5 2 phosphoethyl thiazole 2 methyl 4 aminopyridine 5 methenyltransferase | 4-Methyl-5--2-phosphoethyl-thiazole + 4-Amino-2-methyl-5-diphosphomethylpyrimidine <-> Thiamine phosphate + PPi | c0sr | 2.5.1.3 | fig|6666666.1104745.peg.2732 | -
thiamin monophosphate phosphohydrolase | Phosphate + H+ + Thiamin <-> H2O + Thiamine phosphate | c0sr | 3.1.3.-, 3.1.3.100, 3.1.3.2 | - | -
ATP:4-methyl-5-(2-hydroxyethyl)-thiazole 2-phosphotransferase | ATP + 4-Methyl-5--2-hydroxyethyl-thiazole <-> ADP + H+ + 4-Methyl-5--2-phosphoethyl-thiazole | c0sr | 2.7.1.50 | fig|6666666.1104745.peg.2733 | -
1-Deoxy-D-xylulose-5-phosphate pyruvate-lyase (carboxylating) | Pyruvate + H+ + Glyceraldehyde3-phosphate -> CO2 + 1-deoxy-D-xylulose5-phosphate | c0sr | 2.2.1.7 | fig|6666666.1104745.peg.520 or fig|6666666.1104745.peg.449 | -
thiC (gene name) | S-Adenosyl-L-methionine + AIR -> Formate + L-Methionine + H+ + 4-Amino-5-phosphomethyl-2-methylpyrimidine + 5'-Deoxyadenosine | c0sr | 4.1.99.17 | - | -
ATP:4-amino-5-hydroxymethyl-2-methylpyrimidine 5-phosphotransferase | Toxopyrimidine + ATP <-> 4-Amino-5-phosphomethyl-2-methylpyrimidine + ADP + H+ | c0br | 2.7.1.49 | fig|6666666.1104739.peg.641 | -
ATP:4-amino-2-methyl-5-phosphomethylpyrimidine phosphotransferase | ATP + H+ + 4-Amino-5-phosphomethyl-2-methylpyrimidine <-> 4-Amino-2-methyl-5-diphosphomethylpyrimidine + ADP | c0br | 2.7.4.7 | fig|6666666.1104739.peg.641 | -
ATP thiamine diphosphotransferase | ATP + Thiamin <-> TPP + AMP + H+ | c0br | 2.7.6.2 | fig|6666666.1104739.peg.549 | -
1-Deoxy-D-xylulose-5-phosphate pyruvate-lyase (carboxylating) | Pyruvate + H+ + Glyceraldehyde3-phosphate -> CO2 + 1-deoxy-D-xylulose5-phosphate | c0br | 2.2.1.7 | fig|6666666.1104739.peg.760 | -
ATP:4-methyl-5-(2-hydroxyethyl)-thiazole 2-phosphotransferase | 4-Methyl-5--2-hydroxyethyl-thiazole + ATP <-> ADP + H+ + 4-Methyl-5--2-phosphoethyl-thiazole | c0br | 2.7.1.50 | fig|6666666.1104739.peg.639 | -